A KEGG organism pathway
Organism: Psychromonas sp. CNPT3 (Prokaryotes > Bacteria > other Gammaproteobacteria > Psychromonas) (part 1 of 2)
Projected from a reference pathway through KEGG orthologs, so not all of it need apply to this organism.

Reaction sequence 1:
Step 1: 5-Phospho-alpha-D-ribose 1-diphosphate <=> 1-(5-Phospho-D-ribosyl)-ATP. 1-(5-Phospho-D-ribosyl)-ATP + Diphosphate <=> ATP + 5-Phospho-alpha-D-ribose 1-diphosphate (R01071, EC 2.4.2.17). Catalysed by ATP phosphoribosyltransferase: hisG (PCNPT3_07375).
Step 2: 1-(5-Phospho-D-ribosyl)-ATP <=> Phosphoribosyl-AMP. 1-(5-Phospho-D-ribosyl)-ATP + H2O <=> Phosphoribosyl-AMP + Diphosphate (R04035, EC 3.6.1.31). Catalysed by phosphoribosyl-AMP cyclohydrolase / phosphoribosyl-ATP pyrophosphohydrolase: PCNPT3_07410.
Step 3: Phosphoribosyl-AMP <=> 5-(5-Phospho-D-ribosylaminoformimino)-1-(5-phosphoribosyl)-imidazole-4-carboxamide. Phosphoribosyl-AMP + H2O <=> 5-(5-Phospho-D-ribosylaminoformimino)-1-(5-phosphoribosyl)-imidazole-4-carboxamide (R04037, EC 3.5.4.19). Catalysed by phosphoribosyl-AMP cyclohydrolase / phosphoribosyl-ATP pyrophosphohydrolase: PCNPT3_07410.
Step 4: 5-(5-Phospho-D-ribosylaminoformimino)-1-(5-phosphoribosyl)-imidazole-4-carboxamide <=> N-(5'-Phospho-D-1'-ribulosylformimino)-5-amino-1-(5''-phospho-D-ribosyl)-4-imidazolecarboxamide (R04640, EC 5.3.1.16). Catalysed by phosphoribosylformimino-5-aminoimidazole carboxamide ribotide isomerase: PCNPT3_07400.
Step 5: N-(5'-Phospho-D-1'-ribulosylformimino)-5-amino-1-(5''-phospho-D-ribosyl)-4-imidazolecarboxamide <=> D-erythro-1-(Imidazol-4-yl)glycerol 3-phosphate. N-(5'-Phospho-D-1'-ribulosylformimino)-5-amino-1-(5''-phospho-D-ribosyl)-4-imidazolecarboxamide + L-Glutamine <=> D-erythro-1-(Imidazol-4-yl)glycerol 3-phosphate + 1-(5'-Phosphoribosyl)-5-amino-4-imidazolecarboxamide + L-Glutamate (R04558, EC 4.3.2.10). Catalysed by imidazole glycerol-phosphate synthase subunit HisF: PCNPT3_07405; imidazole glycerol-phosphate synthase subunit HisH: PCNPT3_07395.
Step 6: D-erythro-1-(Imidazol-4-yl)glycerol 3-phosphate <=> 3-(Imidazol-4-yl)-2-oxopropyl phosphate. D-erythro-1-(Imidazol-4-yl)glycerol 3-phosphate <=> 3-(Imidazol-4-yl)-2-oxopropyl phosphate + H2O (R03457, EC 4.2.1.19). Catalysed by imidazoleglycerol-phosphate dehydratase / histidinol-phosphatase: PCNPT3_07390.
Step 7: 3-(Imidazol-4-yl)-2-oxopropyl phosphate <=> L-Histidinol phosphate. L-Histidinol phosphate + 2-Oxoglutarate <=> 3-(Imidazol-4-yl)-2-oxopropyl phosphate + L-Glutamate (R03243, EC 2.6.1.9). Catalysed by histidinol-phosphate aminotransferase: PCNPT3_03340, PCNPT3_07385.
Step 8: L-Histidinol phosphate <=> L-Histidinol. L-Histidinol phosphate + H2O <=> L-Histidinol + Orthophosphate (R03013, EC 3.1.3.15). Catalysed by imidazoleglycerol-phosphate dehydratase / histidinol-phosphatase: PCNPT3_07390.
Step 9: L-Histidinol <=> L-Histidinal. L-Histidinol + NAD+ <=> L-Histidinal + NADH + H+ (R03012, EC 1.1.1.23). Catalysed by histidinol dehydrogenase: PCNPT3_07380.
Step 10: L-Histidinal <=> L-Histidine. L-Histidinal + H2O + NAD+ <=> L-Histidine + NADH + H+ (R01163, EC 1.1.1.23). Catalysed by histidinol dehydrogenase: PCNPT3_07380.

Reaction sequence 2:
Step 1: L-Glutamate <=> L-Glutamyl-tRNA(Glu). tRNA(Glu) + L-Glutamate + ATP <=> L-Glutamyl-tRNA(Glu) + Diphosphate + AMP (R05578, EC 6.1.1.17). Catalysed by glutamyl-tRNA synthetase: PCNPT3_04510.
Step 2: L-Glutamyl-tRNA(Glu) <=> (S)-4-Amino-5-oxopentanoate. L-Glutamyl-tRNA(Glu) + NADPH + H+ <=> (S)-4-Amino-5-oxopentanoate + tRNA(Glu) + NADP+ (R04109, EC 1.2.1.70). Catalysed by glutamyl-tRNA reductase: PCNPT3_07530.
Step 3: (S)-4-Amino-5-oxopentanoate <=> 5-Aminolevulinate. 5-Aminolevulinate <=> (S)-4-Amino-5-oxopentanoate (R02272, EC 5.4.3.8). Catalysed by glutamate-1-semialdehyde 2,1-aminomutase: PCNPT3_03010.
Step 4: 5-Aminolevulinate <=> Porphobilinogen. 2 5-Aminolevulinate <=> Porphobilinogen + 2 H2O (R00036, EC 4.2.1.24). Catalysed by porphobilinogen synthase: PCNPT3_02555.
Step 5: Porphobilinogen <=> Hydroxymethylbilane. 4 Porphobilinogen + H2O <=> Hydroxymethylbilane + 4 Ammonia (R00084, EC 2.5.1.61). Catalysed by hydroxymethylbilane synthase: PCNPT3_00595.
Step 6: Hydroxymethylbilane <=> Uroporphyrinogen III. Hydroxymethylbilane <=> Uroporphyrinogen III + H2O (R03165, EC 4.2.1.75). Catalysed by uroporphyrinogen-III synthase: PCNPT3_00600.
Step 7: Uroporphyrinogen III <=> Coproporphyrinogen III. Uroporphyrinogen III <=> Coproporphyrinogen III + 4 CO2 (R03197, EC 4.1.1.37). Catalysed by uroporphyrinogen decarboxylase: PCNPT3_01825.
Step 8: Coproporphyrinogen III <=> Protoporphyrinogen IX. Coproporphyrinogen III + 2 S-Adenosyl-L-methionine <=> Protoporphyrinogen IX + 2 CO2 + 2 L-Methionine + 2 5'-Deoxyadenosine (R06895, EC 1.3.98.3). Catalysed by oxygen-independent coproporphyrinogen III oxidase: PCNPT3_12460.
Step 9: Protoporphyrinogen IX <=> Protoporphyrin. Protoporphyrinogen IX + 3 Quinone <=> Protoporphyrin + 3 Hydroquinone (R09489, EC 1.3.5.3). Catalysed by menaquinone-dependent protoporphyrinogen oxidase: PCNPT3_12505.
Step 10: Protoporphyrin <=> Heme. Protoporphyrin + Fe2+ <=> Heme + 2 H+ (R00310, EC 4.98.1.1). Catalysed by protoporphyrin/coproporphyrin ferrochelatase: PCNPT3_09865.

Reaction sequence 3:
Step 1: Chorismate <=> Isochorismate (R01717, EC 5.4.4.2). Catalysed by menaquinone-specific isochorismate synthase: PCNPT3_11340.
Step 2: Isochorismate <=> 2-Succinyl-5-enolpyruvyl-6-hydroxy-3-cyclohexene-1-carboxylate. Isochorismate + 2-Oxoglutarate <=> 2-Succinyl-5-enolpyruvyl-6-hydroxy-3-cyclohexene-1-carboxylate + CO2 (R08165, EC 2.2.1.9). Catalysed by 2-succinyl-5-enolpyruvyl-6-hydroxy-3-cyclohexene-1-carboxylate synthase: PCNPT3_11345.
Step 3: 2-Succinyl-5-enolpyruvyl-6-hydroxy-3-cyclohexene-1-carboxylate <=> (1R,6R)-6-Hydroxy-2-succinylcyclohexa-2,4-diene-1-carboxylate. 2-Succinyl-5-enolpyruvyl-6-hydroxy-3-cyclohexene-1-carboxylate <=> (1R,6R)-6-Hydroxy-2-succinylcyclohexa-2,4-diene-1-carboxylate + Pyruvate (R08166, EC 4.2.99.20). Catalysed by 2-succinyl-6-hydroxy-2,4-cyclohexadiene-1-carboxylate synthase: PCNPT3_11350.
Step 4: (1R,6R)-6-Hydroxy-2-succinylcyclohexa-2,4-diene-1-carboxylate <=> 2-Succinylbenzoate. 2-Succinylbenzoate + H2O <=> (1R,6R)-6-Hydroxy-2-succinylcyclohexa-2,4-diene-1-carboxylate (R04031, EC 4.2.1.113). Catalysed by o-succinylbenzoate synthase: PCNPT3_12535.
Step 5: 2-Succinylbenzoate <=> 2-Succinylbenzoyl-CoA. ATP + 2-Succinylbenzoate + CoA <=> AMP + Diphosphate + 2-Succinylbenzoyl-CoA (R04030, EC 6.2.1.26). Catalysed by o-succinylbenzoate---CoA ligase: PCNPT3_12540.
Step 6: 2-Succinylbenzoyl-CoA <=> 1,4-Dihydroxy-2-naphthoyl-CoA. 2-Succinylbenzoyl-CoA <=> 1,4-Dihydroxy-2-naphthoyl-CoA + H2O (R07263, EC 4.1.3.36). Catalysed by naphthoate synthase: PCNPT3_11355.
Step 7: 1,4-Dihydroxy-2-naphthoyl-CoA <=> 1,4-Dihydroxy-2-naphthoate. 1,4-Dihydroxy-2-naphthoyl-CoA + H2O <=> 1,4-Dihydroxy-2-naphthoate + CoA (R07262, EC 3.1.2.28). Catalysed by 1,4-dihydroxy-2-naphthoyl-CoA hydrolase: PCNPT3_08725.
Step 8: 1,4-Dihydroxy-2-naphthoate + all-trans-Polyprenyl diphosphate <=> Demethylmenaquinol. all-trans-Polyprenyl diphosphate + 1,4-Dihydroxy-2-naphthoate <=> Demethylmenaquinol + Diphosphate + CO2 (R10757, EC 2.5.1.74). Catalysed by 1,4-dihydroxy-2-naphthoate polyprenyltransferase: PCNPT3_11335.
Step 9: Demethylmenaquinol <=> Menaquinol. Demethylmenaquinol + S-Adenosyl-L-methionine <=> Menaquinol + S-Adenosyl-L-homocysteine (R09736, EC 2.1.1.163). Catalysed by demethylmenaquinone methyltransferase / 2-methoxy-6-polyprenyl-1,4-benzoquinol methylase: PCNPT3_02590.

Reaction sequence 4:
Step 1: Chorismate <=> 4-Hydroxybenzoate. 4-Hydroxybenzoate + Pyruvate <=> Chorismate (R01302, EC 4.1.3.40). Catalysed by chorismate lyase: PCNPT3_01455.
Step 2: 4-Hydroxybenzoate + all-trans-Polyprenyl diphosphate <=> 4-Hydroxy-3-polyprenylbenzoate. all-trans-Polyprenyl diphosphate + 4-Hydroxybenzoate <=> 4-Hydroxy-3-polyprenylbenzoate + Diphosphate (R05000, EC 2.5.1.39). Catalysed by 4-hydroxybenzoate polyprenyltransferase: PCNPT3_01450.
Step 3: 4-Hydroxy-3-polyprenylbenzoate <=> 2-Polyprenylphenol. 2-Polyprenylphenol + CO2 <=> 4-Hydroxy-3-polyprenylbenzoate (R04985, EC 4.1.1.98). Catalysed by 4-hydroxy-3-polyprenylbenzoate decarboxylase: PCNPT3_01735; flavin prenyltransferase: PCNPT3_10905.
Step 4: 2-Polyprenylphenol <=> 2-Polyprenyl-6-hydroxyphenol. 2-Polyprenylphenol + NADPH + H+ + Oxygen <=> 2-Polyprenyl-6-hydroxyphenol + NADP+ + H2O (R08768, EC 1.14.13.240). Catalysed by 2-polyprenylphenol 6-hydroxylase: PCNPT3_10715.
Step 5: 2-Polyprenyl-6-hydroxyphenol <=> 2-Polyprenyl-6-methoxyphenol. 2-Polyprenyl-6-hydroxyphenol + S-Adenosyl-L-methionine <=> 2-Polyprenyl-6-methoxyphenol + S-Adenosyl-L-homocysteine (R08769, EC 2.1.1.222). Catalysed by 2-polyprenyl-6-hydroxyphenyl methylase / 3-demethylubiquinone-9 3-methyltransferase: PCNPT3_03325.
Step 6: 2-Polyprenyl-6-methoxyphenol <=> 2-Methoxy-6-all-trans-polyprenyl-1,4-benzoquinol. 2-Polyprenyl-6-methoxyphenol + Oxygen <=> 2-Methoxy-6-all-trans-polyprenyl-1,4-benzoquinol + H2O (R12658, EC 1.14.13.-). Catalysed by 2-octaprenyl-6-methoxyphenol hydroxylase: PCNPT3_10720.
Step 7: 2-Methoxy-6-all-trans-polyprenyl-1,4-benzoquinol <=> 5-Methoxy-2-methyl-3-(all-trans-polyprenyl)benzene-1,4-diol. S-Adenosyl-L-methionine + 2-Methoxy-6-all-trans-polyprenyl-1,4-benzoquinol <=> S-Adenosyl-L-homocysteine + 5-Methoxy-2-methyl-3-(all-trans-polyprenyl)benzene-1,4-diol (R09737, EC 2.1.1.201). Catalysed by demethylmenaquinone methyltransferase / 2-methoxy-6-polyprenyl-1,4-benzoquinol methylase: PCNPT3_02590.
Step 8: 5-Methoxy-2-methyl-3-(all-trans-polyprenyl)benzene-1,4-diol <=> 3-Demethylubiquinol. 5-Methoxy-2-methyl-3-(all-trans-polyprenyl)benzene-1,4-diol + Reduced acceptor + Oxygen <=> 3-Demethylubiquinol + Acceptor + H2O (R12067, EC 1.14.99.60). Catalysed by 3-demethoxyubiquinol 3-hydroxylase: PCNPT3_09625.
Step 9: 3-Demethylubiquinol <=> Ubiquinol. S-Adenosyl-L-methionine + 3-Demethylubiquinol <=> S-Adenosyl-L-homocysteine + Ubiquinol (R12657, EC 2.1.1.64). Catalysed by 2-polyprenyl-6-hydroxyphenyl methylase / 3-demethylubiquinone-9 3-methyltransferase: PCNPT3_03325.

Reaction sequence 5:
Step 1: L-Glutamyl-tRNA(Glu) <=> (S)-4-Amino-5-oxopentanoate. Reaction R04109 (PCNPT3_07530), as in step 2 of reaction sequence 2.
Step 2: (S)-4-Amino-5-oxopentanoate <=> 5-Aminolevulinate. Reaction R02272 (PCNPT3_03010), as in step 3 of reaction sequence 2.
Step 3: 5-Aminolevulinate <=> Porphobilinogen. Reaction R00036 (PCNPT3_02555), as in step 4 of reaction sequence 2.
Step 4: Porphobilinogen <=> Hydroxymethylbilane. Reaction R00084 (PCNPT3_00595), as in step 5 of reaction sequence 2.
Step 5: Hydroxymethylbilane <=> Uroporphyrinogen III. Reaction R03165 (PCNPT3_00600), as in step 6 of reaction sequence 2.
Step 6: Uroporphyrinogen III <=> Precorrin 2. 2 S-Adenosyl-L-methionine + Uroporphyrinogen III <=> 2 S-Adenosyl-L-homocysteine + Precorrin 2 (R03194, EC 2.1.1.107). Catalysed by uroporphyrin-III C-methyltransferase / precorrin-2 dehydrogenase / sirohydrochlorin ferrochelatase: PCNPT3_02475; uroporphyrin-III C-methyltransferase: PCNPT3_00605.
Step 7: Precorrin 2 <=> Sirohydrochlorin. Precorrin 2 + NAD+ <=> Sirohydrochlorin + NADH + H+ (R03947, EC 1.3.1.76). Catalysed by uroporphyrin-III C-methyltransferase / precorrin-2 dehydrogenase / sirohydrochlorin ferrochelatase: PCNPT3_02475.
Step 8: Sirohydrochlorin <=> Siroheme. Siroheme + 2 H+ <=> Fe2+ + Sirohydrochlorin (R02864, EC 4.99.1.4). Catalysed by uroporphyrin-III C-methyltransferase / precorrin-2 dehydrogenase / sirohydrochlorin ferrochelatase: PCNPT3_02475.

Reaction sequence 6:
Step 1: Chorismate <=> 4-Hydroxybenzoate. Reaction R01302 (PCNPT3_01455), as in step 1 of reaction sequence 4.
Step 2: 4-Hydroxybenzoate + all-trans-Polyprenyl diphosphate <=> 4-Hydroxy-3-polyprenylbenzoate. Reaction R05000 (PCNPT3_01450), as in step 2 of reaction sequence 4.
Step 3: 4-Hydroxy-3-polyprenylbenzoate <=> 2-Polyprenylphenol. Reaction R04985 (PCNPT3_01735, PCNPT3_10905), as in step 3 of reaction sequence 4.
Step 4: 2-Polyprenylphenol <=> 2-Polyprenyl-6-hydroxyphenol. 2-Polyprenylphenol + Prephenate + Acceptor <=> 2-Polyprenyl-6-hydroxyphenol + Phenylpyruvate + CO2 + Reduced acceptor (R13439, EC 1.97.1.15). Catalysed by 2-(all-trans-polyprenyl)phenol 6-hydroxylase (prephenate) UbiU: PCNPT3_06425; 2-(all-trans-polyprenyl)phenol 6-hydroxylase (prephenate) UbiV: PCNPT3_06430.
Step 5: 2-Polyprenyl-6-hydroxyphenol <=> 2-Polyprenyl-6-methoxyphenol. Reaction R08769 (PCNPT3_03325), as in step 5 of reaction sequence 4.
Step 6: 2-Polyprenyl-6-methoxyphenol <=> 2-Methoxy-6-all-trans-polyprenyl-1,4-benzoquinol. 2-Polyprenyl-6-methoxyphenol + Prephenate + Acceptor <=> 2-Methoxy-6-all-trans-polyprenyl-1,4-benzoquinol + Phenylpyruvate + CO2 + Reduced acceptor (R13440, EC 1.97.1.15). Catalysed by 2-(all-trans-polyprenyl)phenol 6-hydroxylase (prephenate) UbiU: PCNPT3_06425; 2-(all-trans-polyprenyl)phenol 6-hydroxylase (prephenate) UbiV: PCNPT3_06430.
Step 7: 2-Methoxy-6-all-trans-polyprenyl-1,4-benzoquinol <=> 5-Methoxy-2-methyl-3-(all-trans-polyprenyl)benzene-1,4-diol. Reaction R09737 (PCNPT3_02590), as in step 7 of reaction sequence 4.
Step 8: 5-Methoxy-2-methyl-3-(all-trans-polyprenyl)benzene-1,4-diol <=> 3-Demethylubiquinol. 5-Methoxy-2-methyl-3-(all-trans-polyprenyl)benzene-1,4-diol + Prephenate + Acceptor <=> 3-Demethylubiquinol + Phenylpyruvate + CO2 + Reduced acceptor (R13441, EC 1.97.1.15). Catalysed by 2-(all-trans-polyprenyl)phenol 6-hydroxylase (prephenate) UbiU: PCNPT3_06425; 2-(all-trans-polyprenyl)phenol 6-hydroxylase (prephenate) UbiV: PCNPT3_06430.
Step 9: 3-Demethylubiquinol <=> Ubiquinol. Reaction R12657 (PCNPT3_03325), as in step 9 of reaction sequence 4.

Reaction sequence 7:
Step 1: Phosphoenolpyruvate + D-Erythrose 4-phosphate <=> 2-Dehydro-3-deoxy-D-arabino-heptonate 7-phosphate. Phosphoenolpyruvate + D-Erythrose 4-phosphate + H2O <=> 2-Dehydro-3-deoxy-D-arabino-heptonate 7-phosphate + Orthophosphate (R01826, EC 2.5.1.54). Catalysed by 3-deoxy-7-phosphoheptulonate synthase: PCNPT3_02440, PCNPT3_08160.
Step 2: 2-Dehydro-3-deoxy-D-arabino-heptonate 7-phosphate <=> 3-Dehydroquinate. 2-Dehydro-3-deoxy-D-arabino-heptonate 7-phosphate <=> 3-Dehydroquinate + Orthophosphate (R03083, EC 4.2.3.4). Catalysed by 3-dehydroquinate synthase: PCNPT3_12700.
Step 3: 3-Dehydroquinate <=> 3-Dehydroshikimate. 3-Dehydroquinate <=> 3-Dehydroshikimate + H2O (R03084, EC 4.2.1.10). Catalysed by 3-dehydroquinate dehydratase II: PCNPT3_01865.
Step 4: 3-Dehydroshikimate <=> Shikimate. Shikimate + NADP+ <=> 3-Dehydroshikimate + NADPH + H+ (R02413, EC 1.1.1.25). Catalysed by shikimate dehydrogenase: aroE (PCNPT3_12865).
Step 5: Shikimate <=> Shikimate 3-phosphate. ATP + Shikimate <=> ADP + Shikimate 3-phosphate (R02412, EC 2.7.1.71). Catalysed by shikimate kinase: PCNPT3_12705.
Step 6: Shikimate 3-phosphate <=> 5-O-(1-Carboxyvinyl)-3-phosphoshikimate. Phosphoenolpyruvate + Shikimate 3-phosphate <=> Orthophosphate + 5-O-(1-Carboxyvinyl)-3-phosphoshikimate (R03460, EC 2.5.1.19). Catalysed by 3-phosphoshikimate 1-carboxyvinyltransferase: PCNPT3_03345.
Step 7: 5-O-(1-Carboxyvinyl)-3-phosphoshikimate <=> Chorismate. 5-O-(1-Carboxyvinyl)-3-phosphoshikimate <=> Chorismate + Orthophosphate (R01714, EC 4.2.3.5). Catalysed by chorismate synthase: PCNPT3_08980.

Reaction sequence 8:
Step 1: Chorismate <=> Anthranilate. Chorismate + Ammonia <=> Anthranilate + Pyruvate + H2O (R00985, EC 4.1.3.27). Catalysed by anthranilate synthase component I: PCNPT3_03940; anthranilate synthase component II: PCNPT3_03935. Alternatively: Chorismate + L-Glutamine <=> Anthranilate + Pyruvate + L-Glutamate (R00986, EC 4.1.3.27). Catalysed by anthranilate synthase component I: PCNPT3_03940; anthranilate synthase component II: PCNPT3_03935.
Step 2: Anthranilate <=> N-(5-Phospho-D-ribosyl)anthranilate. N-(5-Phospho-D-ribosyl)anthranilate + Diphosphate <=> Anthranilate + 5-Phospho-alpha-D-ribose 1-diphosphate (R01073, EC 2.4.2.18). Catalysed by anthranilate phosphoribosyltransferase: PCNPT3_03930.
Step 3: N-(5-Phospho-D-ribosyl)anthranilate <=> 1-(2-Carboxyphenylamino)-1-deoxy-D-ribulose 5-phosphate (R03509, EC 5.3.1.24). Catalysed by indole-3-glycerol phosphate synthase / phosphoribosylanthranilate isomerase: PCNPT3_03925.
Step 4: 1-(2-Carboxyphenylamino)-1-deoxy-D-ribulose 5-phosphate <=> Indoleglycerol phosphate. 1-(2-Carboxyphenylamino)-1-deoxy-D-ribulose 5-phosphate <=> Indoleglycerol phosphate + CO2 + H2O (R03508, EC 4.1.1.48). Catalysed by indole-3-glycerol phosphate synthase / phosphoribosylanthranilate isomerase: PCNPT3_03925.
Step 5: Indoleglycerol phosphate <=> L-Tryptophan. L-Serine + Indoleglycerol phosphate <=> L-Tryptophan + D-Glyceraldehyde 3-phosphate + H2O (R02722, EC 4.2.1.20). Catalysed by tryptophan synthase alpha chain: PCNPT3_03915; tryptophan synthase beta chain: PCNPT3_03920.

Reaction sequence 9:
Step 1: L-Aspartate <=> 4-Phospho-L-aspartate. ATP + L-Aspartate <=> ADP + 4-Phospho-L-aspartate (R00480, EC 2.7.2.4). Catalysed by aspartate kinase: PCNPT3_11800; bifunctional aspartokinase / homoserine dehydrogenase 1: thrA (PCNPT3_03780).
Step 2: 4-Phospho-L-aspartate <=> L-Aspartate 4-semialdehyde. L-Aspartate 4-semialdehyde + Orthophosphate + NADP+ <=> 4-Phospho-L-aspartate + NADPH + H+ (R02291, EC 1.2.1.11). Catalysed by aspartate-semialdehyde dehydrogenase: PCNPT3_05890, PCNPT3_11450.
Step 3: L-Aspartate 4-semialdehyde <=> L-Homoserine. L-Homoserine + NAD+ <=> L-Aspartate 4-semialdehyde + NADH + H+ (R01773, EC 1.1.1.3). Catalysed by bifunctional aspartokinase / homoserine dehydrogenase 1: thrA. Alternatively: L-Homoserine + NADP+ <=> L-Aspartate 4-semialdehyde + NADPH + H+ (R01775, EC 1.1.1.3). Catalysed by bifunctional aspartokinase / homoserine dehydrogenase 1: thrA.
Step 4: L-Homoserine <=> O-Phospho-L-homoserine. ATP + L-Homoserine <=> ADP + O-Phospho-L-homoserine (R01771, EC 2.7.1.39). Catalysed by homoserine kinase: PCNPT3_03785.
Step 5: O-Phospho-L-homoserine <=> L-Threonine. O-Phospho-L-homoserine + H2O <=> L-Threonine + Orthophosphate (R01466, EC 4.2.3.1). Catalysed by threonine synthase: PCNPT3_03790.

Reaction sequence 10:
Step 1: 3-Methyl-2-oxobutanoic acid + Acetyl-CoA <=> alpha-Isopropylmalate. alpha-Isopropylmalate + CoA <=> Acetyl-CoA + 3-Methyl-2-oxobutanoic acid + H2O (R01213, EC 2.3.3.13). Catalysed by 2-isopropylmalate synthase: PCNPT3_07685.
Step 2: alpha-Isopropylmalate <=> (2R,3S)-3-Isopropylmalate. alpha-Isopropylmalate <=> 2-Isopropylmaleate + H2O (R03968, EC 4.2.1.33). Catalysed by 3-isopropylmalate/(R)-2-methylmalate dehydratase large subunit: PCNPT3_07675; 3-isopropylmalate/(R)-2-methylmalate dehydratase small subunit: leuD (PCNPT3_07670). Then: (2R,3S)-3-Isopropylmalate <=> 2-Isopropylmaleate + H2O (R04001, EC 4.2.1.33). Catalysed by 3-isopropylmalate/(R)-2-methylmalate dehydratase large subunit: PCNPT3_07675; 3-isopropylmalate/(R)-2-methylmalate dehydratase small subunit: leuD.
Step 3: (2R,3S)-3-Isopropylmalate => 4-Methyl-2-oxopentanoate. (2R,3S)-3-Isopropylmalate + NAD+ <=> (2S)-2-Isopropyl-3-oxosuccinate + NADH + H+ (R04426, EC 1.1.1.85). Catalysed by 3-isopropylmalate dehydrogenase: PCNPT3_07680. Then: 4-Methyl-2-oxopentanoate + CO2 <=> (2S)-2-Isopropyl-3-oxosuccinate (R01652). Non-enzymatic.

Reaction sequence 11:
Step 1: Chorismate <=> Prephenate (R01715, EC 5.4.99.5). Catalysed by chorismate mutase / prephenate dehydrogenase: tyrA (PCNPT3_02445).
Step 2: Prephenate <=> Phenylpyruvate. Prephenate <=> Phenylpyruvate + H2O + CO2 (R01373, EC 4.2.1.51). Catalysed by prephenate dehydratase: PCNPT3_02825.
Step 3: Phenylpyruvate <=> L-Phenylalanine. L-Phenylalanine + 2-Oxoglutarate <=> Phenylpyruvate + L-Glutamate (R00694, EC 2.6.1.57, 2.6.1.9). Catalysed by histidinol-phosphate aminotransferase: PCNPT3_03340, PCNPT3_07385; aromatic-amino-acid transaminase: PCNPT3_05960.

Reaction sequence 12:
Step 1: L-Serine <=> O-Acetyl-L-serine. L-Serine + Acetyl-CoA <=> O-Acetyl-L-serine + CoA (R00586, EC 2.3.1.30). Catalysed by serine O-acetyltransferase: cysE (PCNPT3_02330).
Step 2: O-Acetyl-L-serine + Hydrogen sulfide <=> L-Cysteine. O-Acetyl-L-serine + Hydrogen sulfide <=> L-Cysteine + Acetate (R00897, EC 2.5.1.47). Catalysed by cysteine synthase: PCNPT3_07105.

Reaction sequence 13 (genes listed for only part of it):
Step 1: Pyruvate <=> (S)-2-Acetolactate. (S)-2-Acetolactate + CO2 <=> 2 Pyruvate (R00226, EC 2.2.1.6). Catalysed by acetolactate synthase I/II/III large subunit: PCNPT3_07655; acetolactate synthase II small subunit: PCNPT3_07650.
Step 2: (S)-2-Acetolactate <=> 3-Hydroxy-3-methyl-2-oxobutanoic acid (R05071, EC 1.1.1.86). Catalysed by ketol-acid reductoisomerase: PCNPT3_07660.
Step 3: 3-Hydroxy-3-methyl-2-oxobutanoic acid <=> (R)-2,3-Dihydroxy-3-methylbutanoate. (R)-2,3-Dihydroxy-3-methylbutanoate + NADP+ <=> 3-Hydroxy-3-methyl-2-oxobutanoic acid + NADPH + H+ (R04440, EC 1.1.1.86). Catalysed by ketol-acid reductoisomerase: PCNPT3_07660.
  Alternative to steps 2-3: (S)-2-Acetolactate => (R)-2,3-Dihydroxy-3-methylbutanoate. (R)-2,3-Dihydroxy-3-methylbutanoate + NADP+ <=> (S)-2-Acetolactate + NADPH + H+ (R04439, EC 1.1.1.86). Catalysed by ketol-acid reductoisomerase: PCNPT3_07660.
Step 4: (R)-2,3-Dihydroxy-3-methylbutanoate <=> 3-Methyl-2-oxobutanoic acid. (R)-2,3-Dihydroxy-3-methylbutanoate <=> 3-Methyl-2-oxobutanoic acid + H2O (R04441, EC 4.2.1.9). Catalysed by dihydroxy-acid dehydratase: PCNPT3_07645.
Step 5: 3-Methyl-2-oxobutanoic acid <=> L-Valine. Reaction R01214. No gene is listed for this step.
Step 6: New starting compound: 2-Oxobutanoate <=> (S)-2-Aceto-2-hydroxybutanoate. Pyruvate + 2-Oxobutanoate <=> (S)-2-Aceto-2-hydroxybutanoate + CO2 (R08648, EC 2.2.1.6). Catalysed by acetolactate synthase I/II/III large subunit: PCNPT3_07655; acetolactate synthase II small subunit: PCNPT3_07650.
Step 7: (S)-2-Aceto-2-hydroxybutanoate <=> (R)-3-Hydroxy-3-methyl-2-oxopentanoate (R05069, EC 1.1.1.86). Catalysed by ketol-acid reductoisomerase: PCNPT3_07660.
Step 8: (R)-3-Hydroxy-3-methyl-2-oxopentanoate <=> (R)-2,3-Dihydroxy-3-methylpentanoate. (R)-2,3-Dihydroxy-3-methylpentanoate + NADP+ <=> (R)-3-Hydroxy-3-methyl-2-oxopentanoate + NADPH + H+ (R05068, EC 1.1.1.86). Catalysed by ketol-acid reductoisomerase: PCNPT3_07660.
Step 9: (R)-2,3-Dihydroxy-3-methylpentanoate <=> (S)-3-Methyl-2-oxopentanoic acid. (R)-2,3-Dihydroxy-3-methylpentanoate <=> (S)-3-Methyl-2-oxopentanoic acid + H2O (R05070, EC 4.2.1.9). Catalysed by dihydroxy-acid dehydratase: PCNPT3_07645.
Step 10: (S)-3-Methyl-2-oxopentanoic acid <=> L-Isoleucine. Reaction R02199. No gene is listed for this step.

Reaction sequence 14 (genes listed for only part of it):
Step 1: GTP <=> 2,5-Diamino-6-(5-phospho-D-ribosylamino)pyrimidin-4(3H)-one. Reaction R00425. No gene is listed for this step.
Step 2: 2,5-Diamino-6-(5-phospho-D-ribosylamino)pyrimidin-4(3H)-one <=> 5-Amino-6-(5'-phosphoribosylamino)uracil. 2,5-Diamino-6-(5-phospho-D-ribosylamino)pyrimidin-4(3H)-one + H2O <=> 5-Amino-6-(5'-phosphoribosylamino)uracil + Ammonia (R03459, EC 3.5.4.26). Catalysed by diaminohydroxyphosphoribosylaminopyrimidine deaminase / 5-amino-6-(5-phosphoribosylamino)uracil reductase: PCNPT3_04425.
Step 3: 5-Amino-6-(5'-phosphoribosylamino)uracil <=> 5-Amino-6-(5'-phospho-D-ribitylamino)uracil. 5-Amino-6-(5'-phospho-D-ribitylamino)uracil + NADP+ <=> 5-Amino-6-(5'-phosphoribosylamino)uracil + NADPH + H+ (R03458, EC 1.1.1.193). Catalysed by diaminohydroxyphosphoribosylaminopyrimidine deaminase / 5-amino-6-(5-phosphoribosylamino)uracil reductase: PCNPT3_04425.
Step 4: 5-Amino-6-(5'-phospho-D-ribitylamino)uracil <=> 5-Amino-6-(1-D-ribitylamino)uracil. 5-Amino-6-(5'-phospho-D-ribitylamino)uracil + H2O <=> 5-Amino-6-(1-D-ribitylamino)uracil + Orthophosphate (R07280, EC 3.1.3.104). Catalysed by FMN hydrolase / 5-amino-6-(5-phospho-D-ribitylamino)uracil phosphatase: PCNPT3_00310.
Step 5: New starting compound: D-Ribulose 5-phosphate <=> L-3,4-Dihydroxybutan-2-one 4-phosphate. D-Ribulose 5-phosphate <=> L-3,4-Dihydroxybutan-2-one 4-phosphate + Formate (R07281, EC 4.1.99.12). Catalysed by 3,4-dihydroxy 2-butanone 4-phosphate synthase: PCNPT3_09925.
Step 6: 5-Amino-6-(1-D-ribitylamino)uracil + L-3,4-Dihydroxybutan-2-one 4-phosphate <=> 6,7-Dimethyl-8-(D-ribityl)lumazine. 5-Amino-6-(1-D-ribitylamino)uracil + L-3,4-Dihydroxybutan-2-one 4-phosphate <=> 6,7-Dimethyl-8-(D-ribityl)lumazine + 2 H2O + Orthophosphate (R04457, EC 2.5.1.78). Catalysed by 6,7-dimethyl-8-ribityllumazine synthase: PCNPT3_04435.
Step 7: 6,7-Dimethyl-8-(D-ribityl)lumazine <=> Riboflavin. 2 6,7-Dimethyl-8-(D-ribityl)lumazine <=> Riboflavin + 5-Amino-6-(1-D-ribitylamino)uracil (R00066, EC 2.5.1.9). Catalysed by riboflavin synthase: PCNPT3_04430.
Step 8: Riboflavin <=> FMN. ATP + Riboflavin <=> ADP + FMN (R00549, EC 2.7.1.26). Catalysed by riboflavin kinase / FMN adenylyltransferase: PCNPT3_02055.
Step 9: FMN <=> FAD. ATP + FMN <=> Diphosphate + FAD (R00161, EC 2.7.7.2). Catalysed by riboflavin kinase / FMN adenylyltransferase: PCNPT3_02055.

Reaction sequence 15 (genes listed for only part of it):
Step 1: D-Glyceraldehyde 3-phosphate + Pyruvate <=> 1-Deoxy-D-xylulose 5-phosphate. Pyruvate + D-Glyceraldehyde 3-phosphate <=> 1-Deoxy-D-xylulose 5-phosphate + CO2 (R05636, EC 2.2.1.7). Catalysed by 1-deoxy-D-xylulose-5-phosphate synthase: PCNPT3_08085.
Step 2: 1-Deoxy-D-xylulose 5-phosphate <=> 2-C-Methyl-D-erythritol 4-phosphate. 2-C-Methyl-D-erythritol 4-phosphate + NADP+ <=> 1-Deoxy-D-xylulose 5-phosphate + NADPH + H+ (R05688, EC 1.1.1.267). Catalysed by 1-deoxy-D-xylulose-5-phosphate reductoisomerase: PCNPT3_10215.
Step 3: 2-C-Methyl-D-erythritol 4-phosphate <=> 4-(Cytidine 5'-diphospho)-2-C-methyl-D-erythritol. 2-C-Methyl-D-erythritol 4-phosphate + CTP <=> 4-(Cytidine 5'-diphospho)-2-C-methyl-D-erythritol + Diphosphate (R05633, EC 2.7.7.60). Catalysed by 2-C-methyl-D-erythritol 4-phosphate cytidylyltransferase: PCNPT3_10050.
Step 4: 4-(Cytidine 5'-diphospho)-2-C-methyl-D-erythritol <=> 2-Phospho-4-(cytidine 5'-diphospho)-2-C-methyl-D-erythritol. 4-(Cytidine 5'-diphospho)-2-C-methyl-D-erythritol + ATP <=> 2-Phospho-4-(cytidine 5'-diphospho)-2-C-methyl-D-erythritol + ADP (R05634, EC 2.7.1.148). Catalysed by 4-diphosphocytidyl-2-C-methyl-D-erythritol kinase: PCNPT3_08885.
Step 5: 2-Phospho-4-(cytidine 5'-diphospho)-2-C-methyl-D-erythritol <=> 2-C-Methyl-D-erythritol 2,4-cyclodiphosphate. 2-Phospho-4-(cytidine 5'-diphospho)-2-C-methyl-D-erythritol <=> 2-C-Methyl-D-erythritol 2,4-cyclodiphosphate + CMP (R05637, EC 4.6.1.12). Catalysed by 2-C-methyl-D-erythritol 2,4-cyclodiphosphate synthase: PCNPT3_10045.
Step 6: 2-C-Methyl-D-erythritol 2,4-cyclodiphosphate <=> 1-Hydroxy-2-methyl-2-butenyl 4-diphosphate. 2-C-Methyl-D-erythritol 2,4-cyclodiphosphate + 2 Reduced ferredoxin <=> 1-Hydroxy-2-methyl-2-butenyl 4-diphosphate + H2O + 2 Oxidized ferredoxin (R08689, EC 1.17.7.1). Catalysed by (E)-4-hydroxy-3-methylbut-2-enyl-diphosphate synthase: PCNPT3_03605. Alternatively: 1-Hydroxy-2-methyl-2-butenyl 4-diphosphate + H2O + Oxidized flavodoxin <=> 2-C-Methyl-D-erythritol 2,4-cyclodiphosphate + Reduced flavodoxin (R10859, EC 1.17.7.3). Catalysed by (E)-4-hydroxy-3-methylbut-2-enyl-diphosphate synthase: PCNPT3_03605.
Step 7: 1-Hydroxy-2-methyl-2-butenyl 4-diphosphate <=> Isopentenyl diphosphate. 1-Hydroxy-2-methyl-2-butenyl 4-diphosphate + 2 Reduced ferredoxin + 2 H+ <=> Isopentenyl diphosphate + 2 Oxidized ferredoxin + H2O (R05884, EC 1.17.7.4). Catalysed by 4-hydroxy-3-methylbut-2-en-1-yl diphosphate reductase: PCNPT3_02075.
Step 8: Isopentenyl diphosphate <=> Dimethylallyl diphosphate. Reaction R01123. No gene is listed for this step.

Reaction sequence 16 (genes listed for only part of it):
Step 1: L-Aspartate <=> 4-Phospho-L-aspartate. Reaction R00480 (PCNPT3_11800, thrA), as in step 1 of reaction sequence 9.
Step 2: 4-Phospho-L-aspartate <=> L-Aspartate 4-semialdehyde. Reaction R02291 (PCNPT3_05890, PCNPT3_11450), as in step 2 of reaction sequence 9.
Step 3: L-Aspartate 4-semialdehyde <=> (2S,4S)-4-Hydroxy-2,3,4,5-tetrahydrodipicolinate. L-Aspartate 4-semialdehyde + Pyruvate <=> (2S,4S)-4-Hydroxy-2,3,4,5-tetrahydrodipicolinate + H2O (R10147, EC 4.3.3.7). Catalysed by 4-hydroxy-tetrahydrodipicolinate synthase: PCNPT3_06315.
Step 4: (2S,4S)-4-Hydroxy-2,3,4,5-tetrahydrodipicolinate <=> 2,3,4,5-Tetrahydrodipicolinate. 2,3,4,5-Tetrahydrodipicolinate + NAD+ + H2O <=> (2S,4S)-4-Hydroxy-2,3,4,5-tetrahydrodipicolinate + NADH + H+ (R04198, EC 1.17.1.8). Catalysed by 4-hydroxy-tetrahydrodipicolinate reductase: PCNPT3_12775. Alternatively: 2,3,4,5-Tetrahydrodipicolinate + NADP+ + H2O <=> (2S,4S)-4-Hydroxy-2,3,4,5-tetrahydrodipicolinate + NADPH + H+ (R04199, EC 1.17.1.8). Catalysed by 4-hydroxy-tetrahydrodipicolinate reductase: PCNPT3_12775.
Step 5: 2,3,4,5-Tetrahydrodipicolinate <=> LL-2,6-Diaminoheptanedioate. Reaction R07613. No gene is listed for this step.
Step 6: LL-2,6-Diaminoheptanedioate <=> meso-2,6-Diaminoheptanedioate (R02735, EC 5.1.1.7). Catalysed by diaminopimelate epimerase: PCNPT3_00320.
Step 7: meso-2,6-Diaminoheptanedioate <=> L-Lysine. meso-2,6-Diaminoheptanedioate <=> L-Lysine + CO2 (R00451, EC 4.1.1.20). Catalysed by diaminopimelate decarboxylase: PCNPT3_00325.

Reaction sequence 17 (genes listed for only part of it):
Step 1: Ammonia <=> L-Glutamine. ATP + L-Glutamate + Ammonia <=> ADP + Orthophosphate + L-Glutamine (R00253, EC 6.3.1.2). Catalysed by glutamine synthetase: PCNPT3_01250.
Step 2: L-Glutamine <=> Carbamoyl phosphate. 2 ATP + L-Glutamine + HCO3- + H2O <=> 2 ADP + Orthophosphate + L-Glutamate + Carbamoyl phosphate (R00575, EC 6.3.5.5). Catalysed by carbamoyl-phosphate synthase large subunit: carB (PCNPT3_04135); carbamoyl-phosphate synthase small subunit: PCNPT3_04130.
Step 3: Carbamoyl phosphate <=> L-Citrulline. Carbamoyl phosphate + L-Ornithine <=> Orthophosphate + L-Citrulline (R01398, EC 2.1.3.3). Catalysed by ornithine carbamoyltransferase: PCNPT3_02420.
Step 4: L-Citrulline <=> N-(L-Arginino)succinate. ATP + L-Citrulline + L-Aspartate <=> AMP + Diphosphate + N-(L-Arginino)succinate (R01954, EC 6.3.4.5). Catalysed by argininosuccinate synthase: PCNPT3_01680.
Step 5: N-(L-Arginino)succinate <=> L-Arginine. N-(L-Arginino)succinate <=> Fumarate + L-Arginine (R01086, EC 4.3.2.1). Catalysed by argininosuccinate lyase / amino-acid N-acetyltransferase: PCNPT3_01685.
Step 6: L-Arginine <=> CO2 + Ammonia. Reaction R13308. No gene is listed for this step.

Reaction sequence 18 (genes listed for only part of it):
Step 1: Acetyl-CoA + Oxaloacetate <=> Citrate. Citrate + CoA <=> Acetyl-CoA + H2O + Oxaloacetate (R00351, EC 2.3.3.1). Catalysed by citrate synthase: PCNPT3_05015.
Step 2: Citrate <=> cis-Aconitate. Citrate <=> cis-Aconitate + H2O (R01325, EC 4.2.1.3). Catalysed by aconitate hydratase 2 / 2-methylisocitrate dehydratase: PCNPT3_09820.
Step 3: cis-Aconitate <=> Isocitrate. Isocitrate <=> cis-Aconitate + H2O (R01900, EC 4.2.1.3). Catalysed by aconitate hydratase 2 / 2-methylisocitrate dehydratase: PCNPT3_09820.
Step 4: Isocitrate <=> Glyoxylate. Reaction R00479. No gene is listed for this step.
Step 5: Acetyl-CoA + Glyoxylate => (S)-Malate. Reaction R00472 or R00473 then R10612. No gene is listed for this step.
Step 6: (S)-Malate <=> Oxaloacetate. (S)-Malate + NAD+ <=> Oxaloacetate + NADH + H+ (R00342, EC 1.1.1.37). Catalysed by malate dehydrogenase: PCNPT3_02470.

Reaction sequence 19 (genes listed for only part of it):
Step 1: L-Valine <=> 3-Methyl-2-oxobutanoic acid. Reaction R01214. No gene is listed for this step.
Step 2: 3-Methyl-2-oxobutanoic acid <=> 2-Dehydropantoate. 5,10-Methylenetetrahydrofolate + 3-Methyl-2-oxobutanoic acid + H2O <=> Tetrahydrofolate + 2-Dehydropantoate (R01226, EC 2.1.2.11). Catalysed by 3-methyl-2-oxobutanoate hydroxymethyltransferase: PCNPT3_10820.
Step 3: 2-Dehydropantoate <=> (R)-Pantoate. (R)-Pantoate + NADP+ <=> 2-Dehydropantoate + NADPH + H+ (R02472, EC 1.1.1.169). Catalysed by 2-dehydropantoate 2-reductase: PCNPT3_07210.
Step 4: New starting compound: L-Aspartate <=> beta-Alanine. L-Aspartate <=> beta-Alanine + CO2 (R00489, EC 4.1.1.11). Catalysed by aspartate 1-decarboxylase: PCNPT3_10830.

Name of this pathway: Biosynthesis of secondary metabolites - Psychromonas sp. CNPT3
KEGG pathway psy01110
Class: Pathway map
